Pathway: D-Amino acid metabolism - Salmonella enterica subsp. enterica serovar Cubana
KEGG pathway seec00470
Organism: Salmonella enterica subsp. enterica serovar Cubana (Prokaryotes > Bacteria > Enterobacteria > Salmonella)
Projected from a reference pathway through KEGG orthologs, so not all of it need apply to this organism.
Class: Metabolism > Metabolism of other amino acids

Reactions:
D-Ornithine => Putrescine. D-Ornithine <=> Putrescine + CO2 (R12304, EC 4.1.1.116). Catalysed by D-ornithine/D-lysine decarboxylase: CFSAN002050_18730.
L-Arginine <=> D-Arginine (R00567, EC 5.1.1.10). Catalysed by amino-acid racemase: CFSAN002050_21430.
L-Alanine <=> D-Alanine (R00401, EC 5.1.1.1). Catalysed by alanine racemase: alr (CFSAN002050_04470), CFSAN002050_15485.
D-Alanine => D-Alanyl-D-alanine. ATP + 2 D-Alanine <=> ADP + Orthophosphate + D-Alanyl-D-alanine (R01150, EC 6.3.2.4). Catalysed by D-alanine-D-alanine ligase: CFSAN002050_08495, ddl (CFSAN002050_07095).
L-Aspartate <=> D-Aspartate (R00491, EC 5.1.1.13). Catalysed by aspartate racemase: CFSAN002050_06060.
L-Glutamine <=> D-Glutamine (R00579, EC 5.1.1.10). Catalysed by amino-acid racemase: CFSAN002050_21430.
D-Glutamine => D-Glutamate. D-Glutamine + H2O <=> D-Glutamate + Ammonia (R01579, EC 3.5.1.2). Catalysed by glutaminase: CFSAN002050_14030.
D-Glutamate => UDP-N-acetylmuramoyl-L-alanyl-D-glutamate. ATP + UDP-N-acetylmuramoyl-L-alanine + D-Glutamate <=> ADP + Orthophosphate + UDP-N-acetylmuramoyl-L-alanyl-D-glutamate (R02783, EC 6.3.2.9). Catalysed by UDP-N-acetylmuramoylalanine--D-glutamate ligase: murD (CFSAN002050_07075).
N-Acetyl-D-glutamate <=> N-Acetyl-L-glutamate (R13097, EC 5.1.1.25). Catalysed by L-Ala-D/L-Glu epimerase / N-acetyl-D-glutamate racemase: CFSAN002050_14865.
L-Glutamate <=> D-Glutamate (R00260, EC 5.1.1.3). Catalysed by glutamate racemase: CFSAN002050_03490.
L-Serine <=> D-Serine (R00589, EC 5.1.1.10). Catalysed by amino-acid racemase: CFSAN002050_21430.
D-Serine <=> Pyruvate. D-Serine <=> Pyruvate + Ammonia (R00221, EC 4.3.1.18). Catalysed by D-serine dehydratase: CFSAN002050_01890.
L-Ornithine <=> D-Ornithine (R00672, EC 5.1.1.10, 5.1.1.12). Catalysed by ornithine racemase: CFSAN002050_18720; amino-acid racemase: CFSAN002050_21430.
D-Phenylalanine => Phenylpyruvate. D-Phenylalanine + H2O + Quinone <=> Phenylpyruvate + Ammonia + Hydroquinone (R01374, EC 1.4.5.1). Catalysed by D-amino-acid dehydrogenase: CFSAN002050_15490.
L-Cysteine <=> D-Cysteine (R00903, EC 5.1.1.10). Catalysed by amino-acid racemase: CFSAN002050_21430.
D-Cysteine => Pyruvate. D-Cysteine + H2O <=> Hydrogen sulfide + Ammonia + Pyruvate (R01874, EC 4.4.1.15). Catalysed by D-cysteine desulfhydrase: CFSAN002050_16580.
LL-2,6-Diaminoheptanedioate <=> meso-2,6-Diaminoheptanedioate (R02735, EC 5.1.1.7). Catalysed by diaminopimelate epimerase: dapF (CFSAN002050_02615).
meso-2,6-Diaminoheptanedioate => L-Lysine. meso-2,6-Diaminoheptanedioate <=> L-Lysine + CO2 (R00451, EC 4.1.1.20). Catalysed by diaminopimelate decarboxylase: CFSAN002050_21420.
L-Lysine <=> D-Lysine (R00460, EC 5.1.1.10). Catalysed by amino-acid racemase: CFSAN002050_21430.
D-Lysine => Cadaverine. D-Lysine <=> Cadaverine + CO2 (R12305, EC 4.1.1.116). Catalysed by D-ornithine/D-lysine decarboxylase: CFSAN002050_18730.
